Alternate Carbon Metabolism in an organism or community that the file does not name
Subsystem of iECIAI1_1343 (SBRG/bigg_models_data), a genome-scale metabolic model of an organism or community that the file does not name. It holds 193 reactions and 172 genes.
The model file names no subsystems; reactions are grouped by the subsystem or pathway that their identifiers have in BiGG, VMH, KEGG or MetaCyc, so a group may be only a fragment of its pathway.

1. N-Acetylneuraminate lyase, EC 4.1.3.3
   N-Acetylneuraminate => N-Acetyl-D-mannosamine + Pyruvate  (cytosol)
   Genes: ECIAI1_3367

2. N-acetyl-D-mannosamine kinase, EC 2.7.1.60
   N-Acetyl-D-mannosamine + ATP C10H12N5O13P3 => H+ + N-Acetyl-D-mannosamine 6-phosphate + ADP C10H12N5O10P2  (cytosol)
   Genes: ECIAI1_3364

3. N-acetylmannosamine 6-phosphate epimerase, EC 5.1.3.9
   N-Acetyl-D-mannosamine 6-phosphate <=> N-Acetyl-D-glucosamine 6-phosphate  (cytosol)
   Genes: ECIAI1_3365

4. N-acetylglucosamine-6-phosphate deacetylase, EC 3.5.1.25
   H2O + N-Acetyl-D-glucosamine 6-phosphate => D-Glucosamine 6-phosphate + Acetate  (cytosol)
   Genes: ECIAI1_0655

5. glucosamine-6-phosphate deaminase, EC 3.5.99.6
   H2O + D-Glucosamine 6-phosphate => D-Fructose 6-phosphate + Ammonium  (cytosol)
   Genes: ECIAI1_0656

6. mannitol-1-phosphate 5-dehydrogenase, EC 1.1.1.17
   D-Mannitol 1-phosphate + NAD+ <=> D-Fructose 6-phosphate + NADH + H+  (cytosol)
   Genes: ECIAI1_3770

7. mannose-6-phosphate isomerase, EC 5.3.1.8
   D-Mannose 6-phosphate <=> D-Fructose 6-phosphate  (cytosol)
   Genes: ECIAI1_1664

8. D-fructose 6-phosphate phosphatase
   D-Fructose 6-phosphate + H2O => Phosphate + D-Fructose  (cytosol)
   Genes: ECIAI1_0861

9. hexokinase (D-fructose:ATP), EC 2.7.1.1, 2.7.1.4
   D-Fructose + ATP C10H12N5O13P3 => ADP C10H12N5O10P2 + H+ + D-Fructose 6-phosphate  (cytosol)
   Genes: ECIAI1_0394

10. sorbitol-6-phosphate dehydrogenase, EC 1.1.1.140
   D-Sorbitol 6-phosphate + NAD+ <=> D-Fructose 6-phosphate + NADH + H+  (cytosol)
   Genes: ECIAI1_2797

11. xylose isomerase, EC 5.3.1.5
   D-Glucose <=> D-Fructose  (cytosol)
   Genes: ECIAI1_3730

12. 2-dehydro-3-deoxy-6-phosphogalactonate aldolase, EC 4.1.2.21, 4.1.2.55
   2-Dehydro-3-deoxy-D-galactonate 6-phosphate <=> Pyruvate + Glyceraldehyde 3-phosphate  (cytosol)
   Genes: ECIAI1_3871

13. Tagatose-bisphosphate aldolase, EC 4.1.2.40
   D-Tagatose 1,6-biphosphate <=> Dihydroxyacetone phosphate + Glyceraldehyde 3-phosphate  (cytosol)
   Genes: (ECIAI1_3280 and ECIAI1_3287) or (ECIAI1_2169 and ECIAI1_2170)

14. glycerol-3-phosphate dehydrogenase (NADP), EC 1.1.1.94
   NADP+ + Glycerol 3-phosphate <=> NADPH + Dihydroxyacetone phosphate + H+  (cytosol)
   Genes: ECIAI1_3781

15. L-fuculose 1-phosphate aldolase, EC 4.1.2.17
   L-Fuculose 1-phosphate <=> Dihydroxyacetone phosphate + L-Lactaldehyde  (cytosol)
   Genes: ECIAI1_2833 or ECIAI1_2910

16. Rhamnulose-1-phosphate aldolase, EC 4.1.2.19
   L-Rhamnulose 1-phosphate <=> Dihydroxyacetone phosphate + L-Lactaldehyde  (cytosol)
   Genes: ECIAI1_4107

17. lactaldehyde dehydrogenase, EC 1.2.1.22
   L-Lactaldehyde + NAD+ + H2O => L-Lactate + NADH + 2 H+  (cytosol)
   Genes: ECIAI1_1410

18. lacaldehyde reductase (S-propane-1,2-diol forming), EC 1.1.1.77
   H+ + L-Lactaldehyde + NADH <=> (S)-Propane-1,2-diol + NAD+  (cytosol)
   Genes: ECIAI1_2909

19. methylisocitrate lyase, EC 4.1.3.30
   Methylisocitrate <=> Pyruvate + Succinate  (cytosol)
   Genes: ECIAI1_0333

20. Propanoyl-CoA: succinate CoA-transferase, EC 2.8.3.1
   Propanoyl-CoA + Succinate => Propionate (n-C3:0) + Succinyl-CoA  (cytosol)
   Genes: ECIAI1_3040

21. acetate-CoA ligase (ADP-forming), EC 6.2.1.13
   Propionate (n-C3:0) + ATP C10H12N5O13P3 + CoA => Phosphate + ADP C10H12N5O10P2 + Propanoyl-CoA  (cytosol)
   Genes: ECIAI1_4302

22. 2-methylcitrate synthase, EC 2.3.3.5
   Oxaloacetate + H2O + Propanoyl-CoA => H+ + CoA + 2-Methylcitrate  (cytosol)
   Genes: ECIAI1_0334

23. 2-methylcitrate dehydratase, EC 4.2.1.79
   2-Methylcitrate => H2O + Cis-2-Methylaconitate  (cytosol)
   Genes: ECIAI1_0335

24. 2-methylisocitrate dehydratase, EC 4.2.1.99
   H2O + Cis-2-Methylaconitate <=> Methylisocitrate  (cytosol)
   Genes: ECIAI1_0116

25. Phosphate acetyltransferase, EC 2.3.1.222, 2.3.1.8
   Propanoyl-CoA + Phosphate => CoA + Propanoyl phosphate  (cytosol)
   Genes: ECIAI1_2372

26. Propionate kinase, EC 2.7.2.15
   ADP C10H12N5O10P2 + Propanoyl phosphate <=> Propionate (n-C3:0) + ATP C10H12N5O13P3  (cytosol)
   Genes: ECIAI1_3264

27. Methylmalonyl-CoA mutase
   Succinyl-CoA => (S)-Methylmalonyl-CoA  (cytosol)
   Genes: ECIAI1_3037

28. Methylmalonyl-CoA decarboxylase, EC 4.1.1.41, 4.1.1.9
   H+ + (S)-Methylmalonyl-CoA => CO2 + Propanoyl-CoA  (cytosol)
   Genes: ECIAI1_3039

29. Methylmalonyl CoA mutase, EC 5.4.99.2
   Succinyl-CoA => (R)-Methylmalonyl-CoA  (cytosol)
   Genes: ECIAI1_3037

30. fructose-1-phosphate kinase, EC 2.7.1.56
   D-Fructose 1-phosphate + ATP C10H12N5O13P3 => ADP C10H12N5O10P2 + D-Fructose 1,6-bisphosphate + H+  (cytosol)
   Genes: ECIAI1_2248

31. Phosphoglycolate phosphatase, EC 3.1.3.18
   H2O + 2-Phosphoglycolate => Phosphate + Glycolate C2H3O3  (cytosol)
   Genes: ECIAI1_3523

32. Glycolate oxidase
   Glycolate C2H3O3 + Ubiquinone-8 => Glyoxylate + Ubiquinol-8  (cytosol)
   Genes: ECIAI1_3121 and ECIAI1_3119 and ECIAI1_3120

33. Glycolate oxidase
   Menaquinone 8 + Glycolate C2H3O3 => Glyoxylate + Menaquinol 8  (cytosol)
   Genes: ECIAI1_3121 and ECIAI1_3119 and ECIAI1_3120

34. Glycolate oxidase
   2-Demethylmenaquinone 8 + Glycolate C2H3O3 => Glyoxylate + 2-Demethylmenaquinol 8  (cytosol)
   Genes: ECIAI1_3121 and ECIAI1_3119 and ECIAI1_3120

35. phosphomannomutase, EC 5.4.2.8
   D-Mannose 1-phosphate <=> D-Mannose 6-phosphate  (cytosol)
   Genes: ECIAI1_2123

36. mannose 6-phosphate phosphatase
   H2O + D-Mannose 6-phosphate => Phosphate + D-Mannose  (cytosol)
   Genes: ECIAI1_0861

37. hexokinase D mannoseATP, EC 2.7.1.1, 2.7.1.7
   D-Mannose + ATP C10H12N5O13P3 => ADP C10H12N5O10P2 + H+ + D-Mannose 6-phosphate  (cytosol)

38. phosphopentomutase, EC 5.4.2, 5.4.2.2, 5.4.2.7
   Alpha-D-Ribose 1-phosphate <=> Alpha-D-Ribose 5-phosphate  (cytosol)
   Genes: ECIAI1_3518 or ECIAI1_4606

39. ribose 5-phosphate phosphatase
   H2O + Alpha-D-Ribose 5-phosphate => D-Ribose + Phosphate  (cytosol)
   Genes: ECIAI1_0861

40. ribokinase, EC 2.7.1.15
   D-Ribose + ATP C10H12N5O13P3 => ADP C10H12N5O10P2 + Alpha-D-Ribose 5-phosphate + H+  (cytosol)
   Genes: ECIAI1_3936

41. phosphopentomutase 2 (deoxyribose), EC 5.4.2.7
   2-Deoxy-D-ribose 1-phosphate <=> 2-Deoxy-D-ribose 5-phosphate  (cytosol)
   Genes: ECIAI1_4606

42. deoxyribose-phosphate aldolase, EC 4.1.2.4
   2-Deoxy-D-ribose 5-phosphate => Acetaldehyde + Glyceraldehyde 3-phosphate  (cytosol)
   Genes: ECIAI1_4604

43. aldehyde dehydrogenase (acetaldehyde, NAD), EC 1.2.1.3, 1.2.1.5
   NAD+ + H2O + Acetaldehyde => NADH + Acetate + 2 H+  (cytosol)
   Genes: ECIAI1_1325

44. aldehyde dehydrogenase acetaldehyde NADP, EC 1.2.1.-, 1.2.1.4, 1.2.1.5
   NADP+ + H2O + Acetaldehyde => NADPH + 2 H+ + Acetate  (cytosol)
   Genes: ECIAI1_3756

45. sucrose hydrolyzing enzyme, EC 2.4.1.10, 2.4.1.4, 2.4.1.9
   Sucrose C12H22O11 + H2O => D-Glucose + D-Fructose  (cytosol)
   Genes: ECIAI1_2428

46. D-glucose O-acetyltransferase, EC 2.3.1.79
   Acetyl-CoA + D-Glucose <=> CoA + 6-Acetyl-D-glucose  (cytosol)
   Genes: ECIAI1_0462

47. UDPglucose 4-epimerase, EC 5.1.3.2
   UDPglucose <=> UDPgalactose  (cytosol)
   Genes: ECIAI1_0727

48. UDPglucose hexose 1 phosphate uridylyltransferase, EC 2.7.7.12
   Alpha-D-Galactose 1-phosphate + UDPglucose <=> D-Glucose 1-phosphate + UDPgalactose  (cytosol)
   Genes: ECIAI1_0726

49. phosphoglucomutase, EC 5.4.2.2, 5.4.2.5, 5.4.2.8
   D-Glucose 1-phosphate <=> D-Glucose 6-phosphate  (cytosol)
   Genes: ECIAI1_2785 or ECIAI1_0667

50. alpha alpha trehalose phosphate synthase UDP forming, EC 2.4.1.15
   UDPglucose + D-Glucose 6-phosphate => H+ + UDP C9H11N2O12P2 + Alpha,alpha'-Trehalose 6-phosphate  (cytosol)
   Genes: ECIAI1_1981

51. trehalose-6-phosphate hydrolase, EC 3.2.1.122, 3.2.1.93
   Alpha,alpha'-Trehalose 6-phosphate + H2O => D-Glucose + D-Glucose 6-phosphate  (cytosol)
   Genes: ECIAI1_4471

52. Fructoselysine phosphate deglycase
   Fructoselysine Phosphate + H2O <=> D-Glucose 6-phosphate + L-Lysine  (cytosol)
   Genes: ECIAI1_3510

53. trehalose phosphatase, EC 3.1.3.12
   Alpha,alpha'-Trehalose 6-phosphate + H2O => Trehalose + Phosphate  (cytosol)
   Genes: ECIAI1_1982

54. alpha alpha trehalase, EC 3.2.1.28
   Trehalose + H2O => 2 D-Glucose  (cytosol)
   Genes: ECIAI1_3669

55. Maltodextrin phosphorylase (maltopentaose), EC 2.4.1.1
   Maltopentaose + Phosphate <=> D-Glucose 1-phosphate + Maltotetraose  (cytosol)
   Genes: ECIAI1_3561

56. Maltodextrin phosphorylase (maltohexaose), EC 2.4.1.1
   Maltohexaose + Phosphate <=> Maltopentaose + D-Glucose 1-phosphate  (cytosol)
   Genes: ECIAI1_3561

57. Maltodextrin phosphorylase (maltoheptaose), EC 2.4.1.1
   Maltoheptaose + Phosphate <=> D-Glucose 1-phosphate + Maltohexaose  (cytosol)
   Genes: ECIAI1_3561

58. Amylomaltase (maltohexaose), EC 2.4.1.25
   Maltohexaose + Maltose C12H22O11 => Maltoheptaose + D-Glucose  (cytosol)
   Genes: ECIAI1_3560

59. Maltodextrin glucosidase (maltoheptaose), EC 3.2.1.20
   Maltoheptaose + H2O => D-Glucose + Maltohexaose  (cytosol)
   Genes: ECIAI1_0403

60. Maltodextrin glucosidase (maltohexaose), EC 3.2.1.20
   Maltohexaose + H2O => Maltopentaose + D-Glucose  (cytosol)
   Genes: ECIAI1_0403

61. Amylomaltase (maltopentaose), EC 2.4.1.25
   Maltopentaose + Maltose C12H22O11 => D-Glucose + Maltohexaose  (cytosol)
   Genes: ECIAI1_3560

62. Maltodextrin glucosidase (maltopentaose), EC 3.2.1.20, 3.2.1.74
   Maltopentaose + H2O => D-Glucose + Maltotetraose  (cytosol)
   Genes: ECIAI1_0403

63. Amylomaltase (maltotetraose), EC 2.4.1.25
   Maltotetraose + Maltose C12H22O11 => Maltopentaose + D-Glucose  (cytosol)
   Genes: ECIAI1_3560

64. Maltodextrin glucosidase (maltotetraose)
   Maltotetraose + H2O => D-Glucose + Maltotriose C18H32O16  (cytosol)
   Genes: ECIAI1_0403

65. Amylomaltase (maltotriose), EC 2.4.1.25
   Maltotriose C18H32O16 + Maltose C12H22O11 => D-Glucose + Maltotetraose  (cytosol)
   Genes: ECIAI1_3560

66. Maltodextrin glucosidase (maltotriose), EC 3.2.1.20
   Maltotriose C18H32O16 + H2O => D-Glucose + Maltose C12H22O11  (cytosol)
   Genes: ECIAI1_0403

67. maltose O-acetyltransferase, EC 2.3.1.79
   Acetyl-CoA + Maltose C12H22O11 <=> CoA + Acetyl-maltose  (cytosol)
   Genes: ECIAI1_0462

68. adenosine hydrolase, EC 3.2.2.1, 3.2.2.7, 3.2.2.8
   H2O + Adenosine => D-Ribose + Adenine  (cytosol)
   Genes: ECIAI1_0031

69. a galactosidase melibiose, EC 3.2.1.22
   Melibiose C12H22O11 + H2O => D-Glucose + D-Galactose  (cytosol)
   Genes: ECIAI1_4349

70. galactokinase, EC 2.7.1.6
   D-Galactose + ATP C10H12N5O13P3 <=> ADP C10H12N5O10P2 + Alpha-D-Galactose 1-phosphate + H+  (cytosol)
   Genes: ECIAI1_2120 or ECIAI1_0725

71. Taurine dioxygenase, EC 1.14.11.17
   O2 + 2-Oxoglutarate + Taurine C2H7NO3S => Sulfite + Succinate + Aminoacetaldehyde + CO2 + H+  (cytosol)
   Genes: ECIAI1_0367

72. arabinose-5-phosphate isomerase, EC 5.3.1.13
   D-Ribulose 5-phosphate <=> D-Arabinose 5-phosphate  (cytosol)
   Genes: ECIAI1_3345 or ECIAI1_2800

73. alpha-amylase
   1,4-alpha-D-glucan => Maltohexaose  (cytosol)
   Genes: ECIAI1_2013

74. alpha-amylase (periplasm)
   1,4-alpha-D-glucan => Maltohexaose  (periplasm)
   Genes: ECIAI1_3738

75. Arbutin 6-phosphate glucohydrolase, EC 3.2.1.86
   Arbutin 6-phosphate + H2O => D-Glucose 6-phosphate + Hydroquinone  (cytosol)
   Genes: ECIAI1_3020

76. N-acetylmuramate 6-phosphate hydrolase, EC 4.2.1.126
   H2O + N-acetylmuramate 6-phosphate => N-Acetyl-D-glucosamine 6-phosphate + D-Lactate  (cytosol)
   Genes: ECIAI1_2485

77. alcohol dehydrogenase (glycerol), EC 1.1.1.21, 1.1.1.72
   NADH + D-Glyceraldehyde + H+ <=> Glycerol + NAD+  (cytosol)
   Genes: ECIAI1_0357

78. glycerol kinase, EC 2.7.1.30
   Glycerol + ATP C10H12N5O13P3 => ADP C10H12N5O10P2 + Glycerol 3-phosphate + H+  (cytosol)
   Genes: ECIAI1_4131

79. glycerol 3 phosphatase, EC 3.1.3.2, 3.1.3.21
   Glycerol 3-phosphate + H2O => Phosphate + Glycerol  (cytosol)
   Genes: ECIAI1_0861

80. Glycerol dehydrogenase, EC 1.1.1.6
   Glycerol + NAD+ => NADH + Dihydroxyacetone + H+  (cytosol)
   Genes: ECIAI1_4154

81. Dihydroxyacetone phosphotransferase, EC 2.7.1.121
   Dihydroxyacetone + Phosphoenolpyruvate => Dihydroxyacetone phosphate + Pyruvate  (cytosol)
   Genes: ECIAI1_1219 and ECIAI1_1218 and ECIAI1_1217 and ECIAI1_2473 and ECIAI1_2474

82. aldehyde dehydrogenase (propanal, NADP)
   NADP+ + H2O + Propanal => NADPH + Propionate (n-C3:0) + 2 H+  (cytosol)
   Genes: ECIAI1_3756

83. aldehyde dehydrogenase (butanal, NAD)
   NAD+ + Butanal C4H8O + H2O => NADH + 2 H+ + Butyrate (n-C4:0)  (cytosol)

84. allantoate amidohydrolase, EC 3.5.3.9
   Allantoate + 2 H+ + 2 H2O => CO2 + (-)-Ureidoglycolate + 2 Ammonium  (cytosol)
   Genes: ECIAI1_0518

85. ureidoglycolate dehydrogenase, EC 1.1.1.154, 1.1.1.350
   (-)-Ureidoglycolate + NAD+ => H+ + NADH + Oxalureate  (cytosol)
   Genes: ECIAI1_0519

86. altronate hydrolase, EC 4.2.1.7
   D-Altronate => H2O + 2-Dehydro-3-deoxy-D-gluconate  (cytosol)
   Genes: ECIAI1_3237

87. 2-dehydro-3-deoxygluconokinase, EC 2.7.1.178, 2.7.1.45
   2-Dehydro-3-deoxy-D-gluconate + ATP C10H12N5O13P3 => ADP C10H12N5O10P2 + 2-Dehydro-3-deoxy-D-gluconate 6-phosphate + H+  (cytosol)
   Genes: ECIAI1_3677

88. L-arabinose isomerase, EC 5.3.1.4, 5.3.1.5
   L-Arabinose <=> L-Ribulose  (cytosol)
   Genes: ECIAI1_0062

89. L-ribulokinase (L-ribulose), EC 2.7.1.16
   L-Ribulose + ATP C10H12N5O13P3 => ADP C10H12N5O10P2 + L-Ribulose 5-phosphate + H+  (cytosol)
   Genes: ECIAI1_0063

90. L-ribulose-phosphate 4-epimerase, EC 5.1.3.4
   L-Ribulose 5-phosphate <=> D-Xylulose 5-phosphate  (cytosol)
   Genes: ECIAI1_4431 or ECIAI1_3750 or ECIAI1_0061

91. L-ascorbate 6-phosphate lactonase, EC 3.1.1, 3.1.1.-
   H2O + L-ascorbate-6-phosphate => 3-keto-L-gulonate-6-phosphate + H+  (cytosol)
   Genes: ECIAI1_4425

92. 3-keto-L-gulonate 6-phosphate decarboxylase, EC 4.1.1.85
   H+ + 3-keto-L-gulonate-6-phosphate => L-Xylulose 5-phosphate + CO2  (cytosol)
   Genes: ECIAI1_4429 or ECIAI1_3748

93. L-xylulose 5-phosphate 3-epimerase, EC 5.-.-.-, 5.1.3.22
   L-Xylulose 5-phosphate => L-Ribulose 5-phosphate  (cytosol)
   Genes: ECIAI1_4430

94. Cytidine hydrolase, EC 3.2.2.3, 3.2.2.8
   Cytidine + H2O => D-Ribose + Cytosine  (cytosol)
   Genes: ECIAI1_2242 or ECIAI1_0635 or ECIAI1_0031

95. 2,3-diaminopropionate amonnia lyase, EC 4.3.1.15
   H2O + 2,3-diaminopropionate => 2 Ammonium + Pyruvate  (cytosol)
   Genes: ECIAI1_2991

96. diacetylchitobiose-6-phosphate hydrolase
   Diacetylchitobiose-6-phosphate + H2O => N-Acetyl-D-glucosamine + N-Acetyl-D-glucosamine 6-phosphate  (cytosol)
   Genes: ECIAI1_1794

97. dihydropteridine reductase, EC 1.5.1.34
   6,7-Dihydropteridine + 3 H+ + NADPH => 5,6,7,8-tetrahydropteridine + NADP+  (cytosol)
   Genes: ECIAI1_0559 Closed in the default model.

98. dihydropteridine reductase (NADH), EC 1.5.1.34
   6,7-Dihydropteridine + 3 H+ + NADH => 5,6,7,8-tetrahydropteridine + NAD+  (cytosol)
   Genes: ECIAI1_0559 Closed in the default model.

99. 2,5-diketo-D-gluconate reductase
   H+ + NADPH + 2,5-diketo-D-gluconate => 2-Dehydro-L-gulonate + NADP+  (cytosol)
   Genes: ECIAI1_0215 or ECIAI1_3161

100. 2-Dehydro-L-gulonate reductase to gluconate (NADH)
   H+ + 2-Dehydro-L-gulonate + NADH => D-Gluconate + NAD+  (cytosol)
   Genes: ECIAI1_3718

101. gluconokinase, EC 2.7.1.12
   ATP C10H12N5O13P3 + D-Gluconate => 6-Phospho-D-gluconate + H+ + ADP C10H12N5O10P2  (cytosol)
   Genes: ECIAI1_3582

102. 2-Dehydro-L-gulonate reductase to gluconate (NADPH)
   NADPH + H+ + 2-Dehydro-L-gulonate => D-Gluconate + NADP+  (cytosol)
   Genes: ECIAI1_3718

103. 2-dehydro-L-gulonate reductase (NADH)
   H+ + 2-Dehydro-L-gulonate + NADH => L-Idonate + NAD+  (cytosol)
   Genes: ECIAI1_3718

104. 2-dehydro-L-gulonate reductase (NADPH)
   H+ + 2-Dehydro-L-gulonate + NADPH => L-Idonate + NADP+  (cytosol)
   Genes: ECIAI1_3718

105. 2,5-diketo-D-gluconate reductase (NADH)
   H+ + 2,5-diketo-D-gluconate + NADH => 5-Dehydro-D-gluconate + NAD+  (cytosol)
   Genes: ECIAI1_3718

106. 2,5-diketo-D-gluconate reductase (NADPH), EC 1.1.1, 1.1.1.215
   H+ + 2,5-diketo-D-gluconate + NADPH => 5-Dehydro-D-gluconate + NADP+  (cytosol)
   Genes: ECIAI1_3718

107. 2,3 dioxo-L-gulonate reductase, EC 1.1.1.130
   H+ + 2,3-Dioxo-L-gulonate + NADH => 3-Dehydro-L-gulonate + NAD+  (cytosol)
   Genes: ECIAI1_3742

108. 3-keto-L-gulonate kinase, EC 2.7.1.53
   3-Dehydro-L-gulonate + ATP C10H12N5O13P3 => ADP C10H12N5O10P2 + H+ + 3-keto-L-gulonate-6-phosphate  (cytosol)
   Genes: ECIAI1_3747

109. D(-)-tartrate dehydratase, EC 4.2.1.81
   D-tartrate => H2O + Oxaloacetate  (cytosol)
   Genes: ECIAI1_1663

110. L-fucose isomerase, EC 5.3.1.3
   L-Fucose <=> L-fuculose  (cytosol)
   Genes: ECIAI1_2912

111. L-fuculokinase, EC 2.7.1.51
   L-fuculose + ATP C10H12N5O13P3 => ADP C10H12N5O10P2 + L-Fuculose 1-phosphate + H+  (cytosol)
   Genes: ECIAI1_2913

112. glycerol-2-phosphate phosphatase, EC 3.1.3.19
   Glycerol 2-phosphate + H2O => Phosphate + Glycerol  (cytosol)
   Genes: ECIAI1_2585

113. glycerol 2-phosphate phosphatase (periplasmic), EC 3.1.3.19
   H2O + Glycerol 2-phosphate => Glycerol + Phosphate  (periplasm)
   Genes: ECIAI1_4287

114. galactarate dehydratase, EC 4.2.1.42
   D-Galactarate => H2O + 5-Dehydro-4-deoxy-D-glucarate  (cytosol)
   Genes: ECIAI1_3276

115. 5-dehydro-4-deoxyglucarate aldolase, EC 4.1.2.20
   5-Dehydro-4-deoxy-D-glucarate => Pyruvate + 2-Hydroxy-3-oxopropanoate  (cytosol)
   Genes: ECIAI1_3274

116. hydroxypyruvate isomerase, EC 5.3.1.22
   Hydroxypyruvate <=> 2-Hydroxy-3-oxopropanoate  (cytosol)
   Genes: ECIAI1_0511

117. tartronate semialdehyde reductase, EC 1.1.1, 1.1.1.60
   2-Hydroxy-3-oxopropanoate + NADH + H+ <=> (R)-Glycerate + NAD+  (cytosol)
   Genes: ECIAI1_0512 or ECIAI1_3273

118. L-galactonate oxidoreductase, EC 1.1.1.
   L-Galactonate + NAD+ => H+ + NADH + D-Tagaturonate  (cytosol)
   Genes: ECIAI1_4580

119. glucuronate isomerase (D-galacturonate), EC 5.3.1.12
   D-Galacturonate <=> D-Tagaturonate  (cytosol)
   Genes: ECIAI1_3238

120. tagaturonate reductase, EC 1.1.1.58
   D-Altronate + NAD+ <=> H+ + NADH + D-Tagaturonate  (cytosol)
   Genes: ECIAI1_1533

121. galactonate dehydratase, EC 4.2.1.140, 4.2.1.6
   D-Galactonate => H2O + 2-Dehydro-3-deoxy-D-galactonate  (cytosol)
   Genes: ECIAI1_3870

122. 2-dehydro-3-deoxygalactonokinase, EC 2.7.1.178, 2.7.1.58
   2-Dehydro-3-deoxy-D-galactonate + ATP C10H12N5O13P3 => ADP C10H12N5O10P2 + H+ + 2-Dehydro-3-deoxy-D-galactonate 6-phosphate  (cytosol)
   Genes: ECIAI1_3872

123. aldose-1-epimerase, EC 5.1.3.3
   gal__bD => D-Galactose  (periplasm)
   Genes: ECIAI1_0724

124. glucarate dehydratase, EC 4.2.1.40
   D-Glucarate => H2O + 5-Dehydro-4-deoxy-D-glucarate  (cytosol)
   Genes: ECIAI1_2896 or ECIAI1_2895

125. Galactitol-1-phosphate dehydrogenase, EC 1.1.1.251, 1.1.1.
   Galactitol 1-phosphate + NAD+ <=> D-Tagatose 6-phosphate + NADH + H+  (cytosol)
   Genes: ECIAI1_2165

126. Phosphofructokinase, EC 2.7.1.11, 2.7.1.144, 2.7.1.56
   D-Tagatose 6-phosphate + ATP C10H12N5O13P3 => ADP C10H12N5O10P2 + D-Tagatose 1,6-biphosphate + H+  (cytosol)
   Genes: ECIAI1_4121

127. glucuronate isomerase (D-glucuronate), EC 5.3.1.12
   D-Glucuronate <=> D-Fructuronate  (cytosol)
   Genes: ECIAI1_3238

128. Mannonate oxidoreductase, EC 1.1.1.57
   D-Mannonate + NAD+ <=> H+ + NADH + D-Fructuronate  (cytosol)
   Genes: ECIAI1_4539

129. Hydroxypyruvate reductase (NADH), EC 1.1.1.26, 1.1.1.29, 1.1.1.81
   NADH + Hydroxypyruvate + H+ => (R)-Glycerate + NAD+  (cytosol)
   Genes: ECIAI1_1067 or ECIAI1_3718

130. Hydroxypyruvate reductase (NADPH), EC 1.1.1, 1.1.1.79, 1.1.1.81
   NADPH + Hydroxypyruvate + H+ => (R)-Glycerate + NADP+  (cytosol)
   Genes: ECIAI1_1067 or ECIAI1_3718

131. b-galactosidase, EC 3.2.1.108, 3.2.1.23
   Lactose C12H22O11 + H2O => D-Glucose + D-Galactose  (cytosol)
   Genes: ECIAI1_0345

132. b-galactosidase, EC 3.2.1.108, 3.2.1.23
   Lactose C12H22O11 + H2O => D-Glucose + D-Galactose  (periplasm)
   Genes: ECIAI1_2210

133. Lyxose isomerase, EC 5.3.1.-
   L-Lyxose => L-Xylulose  (cytosol)
   Genes: ECIAI1_4108

134. L-xylulokinase, EC 2.7.1.53
   L-Xylulose + ATP C10H12N5O13P3 => L-Xylulose 5-phosphate + ADP C10H12N5O10P2 + H+  (cytosol)
   Genes: ECIAI1_0063 or ECIAI1_3747

135. malate decarboxylating oxidoreductase (decarboxylating), EC 1.1.1.83
   NAD+ + D-Malate => Pyruvate + CO2 + NADH  (cytosol)
   Genes: ECIAI1_1869

136. D-mannonate hydrolyase, EC 4.2.1.8
   D-Mannonate => H2O + 2-Dehydro-3-deoxy-D-gluconate  (cytosol)
   Genes: ECIAI1_4538

137. 2-Oxobutanoate formate lyase, EC 2.3.1, 2.3.1.54
   2-Oxobutanoate + CoA => Formate + Propanoyl-CoA  (cytosol)
   Genes: ((ECIAI1_0942 and ECIAI1_3263) and ECIAI1_2696) or (ECIAI1_0942 and ECIAI1_3263)

138. Formyl-CoA Transferase, EC 2.8.3.16
   Oxalate + Formyl-CoA(4-) <=> Formate + Oxalyl-CoA  (cytosol)
   Genes: ECIAI1_2439

139. Oxalyl-CoA decarboxylase, EC 4.1.1.8
   Oxalyl-CoA + H+ => CO2 + Formyl-CoA(4-)  (cytosol)
   Genes: ECIAI1_2438

140. Phytase (periplasm)
   6 H2O + Myo-Inositol hexakisphosphate => Myo-Inositol + 6 Phosphate  (periplasm)
   Genes: ECIAI1_1021

141. ribose 1-phosphokinase
   Alpha-D-Ribose 1-phosphate + ATP C10H12N5O13P3 => ADP C10H12N5O10P2 + D-Ribose 1,5-bisphosphate + H+  (cytosol)

142. ribose-1,5-bisphosphokinase, EC 2.7.4.23
   D-Ribose 1,5-bisphosphate + ATP C10H12N5O13P3 => ADP C10H12N5O10P2 + 5-Phospho-alpha-D-ribose 1-diphosphate  (cytosol)
   Genes: ECIAI1_4324

143. ribose 5-phosphate phosphatase
   H2O + Alpha-D-Ribose 5-phosphate => D-Ribose + Phosphate  (periplasm)
   Genes: ECIAI1_4287

144. L-rhamnose isomerase, EC 5.3.1.14
   L-Rhamnose <=> L-Rhamnulose  (cytosol)
   Genes: ECIAI1_4108

145. rhamnulokinase, EC 2.7.1.5
   L-Rhamnulose + ATP C10H12N5O13P3 => ADP C10H12N5O10P2 + L-Rhamnulose 1-phosphate + H+  (cytosol)
   Genes: ECIAI1_4109

146. L(+)-tartrate dehydratase, EC 4.2.1.32
   L-tartrate => H2O + Oxaloacetate  (cytosol)
   Genes: ECIAI1_3209 and ECIAI1_3210

147. alpha,alpha-trehalase (periplasm), EC 3.2.1.28
   H2O + Trehalose => 2 D-Glucose  (periplasm)
   Genes: ECIAI1_1216

148. UDP-N-acetyl-D-galactosamine pyrophosphohydrolase (periplasm), EC 3.6.1.45
   UDP-N-acetyl-D-galactosamine + H2O => UMP C9H11N2O9P + 2 H+ + N-Acetyl-D-galactosamine 1-phosphate  (periplasm)
   Genes: ECIAI1_0483

149. N-acetyl-D-galactosamine 1-phosphatase (periplasm), EC 3.1.3.10
   H2O + N-Acetyl-D-galactosamine 1-phosphate => N-Acetyl-D-galactosamine + Phosphate  (periplasm)

150. UDP-N-acetyl-D-glucosamine pyrophosphohydrolase (periplasm), EC 3.6.1.45
   UDP-N-acetyl-D-glucosamine + H2O => UMP C9H11N2O9P + 2 H+ + N-Acetyl-D-glucosamine 1-phosphate  (periplasm)
   Genes: ECIAI1_0483

151. N-acetyl-D-glucosamine 1-phosphatase (periplasm), EC 3.1.3.10
   H2O + N-Acetyl-D-glucosamine 1-phosphate => N-Acetyl-D-glucosamine + Phosphate  (periplasm)

152. UDPgalactose pyrophosphohydrolase, EC 3.6.1.45
   UDPgalactose + H2O => UMP C9H11N2O9P + 2 H+ + Alpha-D-Galactose 1-phosphate  (periplasm)
   Genes: ECIAI1_0483

153. D-galactose 1-phosphatase, EC 3.1.3.94
   H2O + Alpha-D-Galactose 1-phosphate => D-Galactose + Phosphate  (periplasm)
   Genes: ECIAI1_1046

154. UDPglucose pyrophosphohydrolase, EC 3.6.1.45, 3.6.1.8, 3.6.1.9
   UDPglucose + H2O => UMP C9H11N2O9P + 2 H+ + D-Glucose 1-phosphate  (periplasm)
   Genes: ECIAI1_0483

155. UDP-D-glucuronate pyrophosphohydrolase (periplasm)
   UDP-D-glucuronate + H2O => UMP C9H11N2O9P + 2 H+ + D-Glucuronate 1-phosphate  (periplasm)
   Genes: ECIAI1_0483

156. Glucuronate 1-phosphate phosphatase (periplasm)
   H2O + D-Glucuronate 1-phosphate => D-Glucuronate + Phosphate  (periplasm)

157. Uridine hydrolase, EC 3.2.2.3
   H2O + Uridine => D-Ribose + Uracil  (cytosol)
   Genes: ECIAI1_2242 or ECIAI1_0635 or ECIAI1_0031

158. xylose isomerase, EC 5.3.1.5
   D-Xylose <=> D-Xylulose  (cytosol)
   Genes: ECIAI1_3730

159. xylulokinase, EC 2.7.1.17
   D-Xylulose + ATP C10H12N5O13P3 => ADP C10H12N5O10P2 + D-Xylulose 5-phosphate + H+  (cytosol)
   Genes: ECIAI1_0063 or ECIAI1_3729

160. D Tagatose 1 phosphate kinase
   D-Tagatose-1-phosphate + ATP C10H12N5O13P3 => ADP C10H12N5O10P2 + D-Tagatose 1,6-biphosphate + H+  (cytosol)
   Genes: ECIAI1_1781

161. chitobiose-6-phosphate hydrolase
   Chitobiose-6-phosphate + H2O => N-Acetyl-D-glucosamine + N-Acetyl-D-glucosamine 6-phosphate  (cytosol)
   Genes: ECIAI1_1794 Closed in the default model.

162. Salicin hydrolase, EC 3.2.1.21
   Salicin C13H18O7 + H2O => D-Glucose + 2-(Hydroxymethyl)phenol  (cytosol)
   Genes: ECIAI1_1546

163. cellobiose hydrolase, EC 3.2.1.86
   Cellobiose 6 phosphate C12H21O14P => D-Glucose + D-Glucose 6-phosphate  (cytosol)
   Genes: ECIAI1_1546

164. cellobiose hydrolase, EC 3.2.1.21, 3.2.1.74
   Cellobiose => 2 D-Glucose  (cytosol)
   Genes: ECIAI1_1546

165. L-fucose isomerase, EC 5.3.1.3
   D Arabinose C5H10O5 <=> D-Ribulose  (cytosol)
   Genes: ECIAI1_2912

166. Galactosamine-6-phosphate isomerase
   N Acetyl D galactosamine 6 phosphate C8H16NO9P => D-Tagatose 6-phosphate  (cytosol)
   Genes: ECIAI1_3291

167. 2,3-dihydroxycinnamate dehydrogenase, EC 1.3.1.87
   Cis-3-(3-carboxyethenyl)-3,5-cyclohexadiene-1,2-diol + NAD+ => H+ + 2,3-dihydroxicinnamic acid + NADH  (cytosol)
   Genes: ECIAI1_2593

168. 2,3-dihydroxycinnamate 1,2-dioxygenase, EC 1.13.11.16
   O2 + 2,3-dihydroxicinnamic acid => H+ + 2-hydroxy-6-ketononatrienedioate  (cytosol)
   Genes: ECIAI1_0349

169. 2-hydroxy-6-ketononotrienedioate hydrolase, EC 3.7.1.14
   2-hydroxy-6-ketononatrienedioate + H2O => Fumarate + 2-Oxopent-4-enoate + H+  (cytosol)
   Genes: ECIAI1_0350

170. 2-oxopent-4-enoate hydratase, EC 4.2.1.80
   H2O + 2-Oxopent-4-enoate => 4-Hydroxy-2-oxopentanoate  (cytosol)
   Genes: ECIAI1_0351

171. 4-hydroxy-2-oxopentanoate aldolase, EC 4.1.2, 4.1.2.n4, 4.1.3.39
   4-Hydroxy-2-oxopentanoate => Pyruvate + Acetaldehyde  (cytosol)
   Genes: ECIAI1_0353

172. 2,3-dihydroxyphenylpropionate dehydrogenase, EC 1.3.1.87
   Cis-3-(3-carboxyethyl)-3,5-cyclohexadiene-1,2-diol + NAD+ => H+ + 3-(2,3-Dihydroxyphenyl)propanoate + NADH  (cytosol)
   Genes: ECIAI1_2593

173. 2,3-dihydroxypheylpropionate 1,2-dioxygenase, EC 1.13.11.16
   O2 + 3-(2,3-Dihydroxyphenyl)propanoate => H+ + 2-Hydroxy-6-oxonona-2,4-diene-1,9-dioate  (cytosol)
   Genes: ECIAI1_0349

174. 2-hydroxy-6-ketonona-2,4-dienedioic acid hydrolase, EC 3.7.1.14
   H2O + 2-Hydroxy-6-oxonona-2,4-diene-1,9-dioate => 2-Oxopent-4-enoate + Succinate + H+  (cytosol)
   Genes: ECIAI1_0350

175. fructoselysine 3-epimerase
   Psicoselysine <=> Fructoselysine  (cytosol)
   Genes: ECIAI1_3511

176. Fructoselysine Kinase
   Fructoselysine + ATP C10H12N5O13P3 => Fructoselysine Phosphate + ADP C10H12N5O10P2 + H+  (cytosol)
   Genes: ECIAI1_3512

177. 2-O-alpha-mannosyl-6-phosphate-D-glycerate hydrolase, EC 3.2.1.170
   2(alpha-D-Mannosyl-6-phosphate)-D-glycerate + H2O => (R)-Glycerate + D-Mannose 6-phosphate  (cytosol)
   Genes: ECIAI1_0705

178. 2hh24dd hydratase
   H2O + 2-Hydroxyhepta-2-4-dienedioate => 2,4-Dihydroxyhept-2-enedioate  (cytosol)
   Genes: ECIAI1_4571

179. 2,4-dihydroxyhept-2-ene-1,7-dioic acid aldolase, EC 4.1.2, 4.1.2.52
   2,4-Dihydroxyhept-2-enedioate => Pyruvate + Succinic semialdehyde  (cytosol)
   Genes: ECIAI1_4570 and rhmA

180. 3-hydroxycinnamate hydroxylase, EC 1.14.13.127
   O2 + NADH + H+ + 3-hydroxycinnamic acid => NAD+ + 2,3-dihydroxicinnamic acid + H2O  (cytosol)
   Genes: ECIAI1_0348

181. 3-(3-hydroxy-phenyl)propionate hydroxylase, EC 1.14.13.127
   O2 + NADH + 3-(3-hydroxy-phenyl)propionate + H+ => NAD+ + 3-(2,3-Dihydroxyphenyl)propanoate + H2O  (cytosol)
   Genes: ECIAI1_0348

182. aldehyde dehydrogenase (phenylacetaldehyde, NAD), EC 1.2.1.39, 1.2.1.5
   Phenylacetaldehyde + NAD+ + H2O <=> Phenylacetic acid + NADH + 2 H+  (cytosol)
   Genes: ECIAI1_1385

183. phenylacetate-CoA ligase, EC 6.2.1.30
   Phenylacetic acid + CoA + ATP C10H12N5O13P3 => Diphosphate + Phenylacetyl-CoA + AMP C10H12N5O7P  (cytosol)
   Genes: ECIAI1_1398

184. ring 1,2-phenylacetyl-CoA epoxidase (NADPH)
   H+ + NADPH + O2 + Phenylacetyl-CoA => Ring 1,2-epoxyphenylacetyl-CoA + NADP+ + H2O  (cytosol)
   Genes: ECIAI1_1388 and ECIAI1_1389 and ECIAI1_1390 and ECIAI1_1391 and ECIAI1_1392

185. ring 1,2-epoxyphenylacetyl-CoA isomerase (oxepin-CoA forming)
   Ring 1,2-epoxyphenylacetyl-CoA <=> 2-oxepin-2(3H)-ylideneacetyl-CoA  (cytosol)
   Genes: ECIAI1_1394

186. oxepin-CoA hydrolase/ 3-oxo-5,6-dehydrosuberyl-CoA semialdehyde dehydrogenase (NADP+)
   2-oxepin-2(3H)-ylideneacetyl-CoA + NADP+ + 2 H2O => 2 H+ + NADPH + 3-oxo-5,6-dehydrosuberyl-CoA  (cytosol)
   Genes: ECIAI1_1387

187. 3-oxo-5,6-dehydrosuberyl-CoA thiolase, EC 2.3.1.223
   CoA + 3-oxo-5,6-dehydrosuberyl-CoA => Acetyl-CoA + 2,3-dehydroadipyl-CoA  (cytosol)
   Genes: ECIAI1_1394 and ECIAI1_1397

188. 2,3-dehydroadipyl-CoA hydratase, EC 4.2.1.17
   H2O + 2,3-dehydroadipyl-CoA <=> (3S)-3-Hydroxyadipyl-CoA  (cytosol)
   Genes: ECIAI1_1393

189. 3-hydroxyadipyl-CoA dehydrogenase (NAD+), EC 1.1.1.157, 1.1.1.35
   (3S)-3-Hydroxyadipyl-CoA + NAD+ <=> H+ + 3-Oxoadipyl-CoA + NADH  (cytosol)
   Genes: ECIAI1_1395

190. gamma-glutamyl-gamma aminobutyric acid dehydrogenase, EC 1.2.1.-
   Gamma-glutamyl-gamma-butyraldehyde + NADP+ + H2O <=> NADPH + 2 H+ + Gamma-glutamyl-gamma aminobutyric acid  (cytosol)
   Genes: ECIAI1_1325

191. gamma-glutamyl-gamma-aminobutyric acid hydrolase, EC 3.5.1.94
   H2O + Gamma-glutamyl-gamma aminobutyric acid => 4-Aminobutanoate + L-Glutamate  (cytosol)
   Genes: ECIAI1_1323

192. gamma glutamyl putrescine synthase, EC 6.3.1.11
   L-Glutamate + Putrescine + ATP C10H12N5O13P3 => Phosphate + Gamma-glutamyl-putrescine + ADP C10H12N5O10P2 + H+  (cytosol)
   Genes: ECIAI1_1322

193. gamma glutamyl putrescine oxidase
   H2O + O2 + Gamma-glutamyl-putrescine => Gamma-glutamyl-gamma-butyraldehyde + Hydrogen peroxide + Ammonium  (cytosol)
   Genes: ECIAI1_1326